2025-01-21-gap-filled-all-independent (C-CoMP-STC/GEM-mit1002): Glycine, serine and threonine metabolism
Organism: an organism or community that the file does not name
16 reactions and 12 genes.
The model file names no subsystems; reactions are grouped by the subsystem or pathway that their identifiers have in BiGG, VMH, KEGG or MetaCyc, so a group may be only a fragment of its pathway.

- L-Serine => NH3 + Pyruvate in the cytosol. L-serine ammonia-lyase (EC 4.3.1.17, 4.3.1.19), encoded by 3333_gene.
- Pyruvate + L-Serine <=> L-Alanine + Hydroxypyruvate in the cytosol. L-Serine:pyruvate aminotransferase (EC 2.6.1.51), encoded by 1940_gene.
- ATP + L-Aspartate <=> ADP + 4-Phospho-L-aspartate in the cytosol. ATP:L-aspartate 4-phosphotransferase (EC 2.7.2.4), encoded by 756_gene.
- NADPH + H+ + 4-Phospho-L-aspartate => NADP + Phosphate + L-Aspartate4-semialdehyde in the cytosol. L-Aspartate-4-semialdehyde:NADP+ oxidoreductase (phosphorylating) (EC 1.2.1.11), no gene assigned.
- H2O + O2 + Aminoacetone => NH3 + H2O2 + 2-Oxopropanal in the cytosol. Aminoacetone:oxygen oxidoreductase(deaminating)(flavin-containing) (EC 1.4.3.4, 1.4.3.21), encoded by 2596_gene.
- NAD + L-Threonine <=> NADH + H+ + L-2-Amino-acetoacetate in the cytosol. L-Threonine:NAD+ oxidoreductase (EC 1.1.1.103), encoded by 60_gene.
- NAD + Choline <=> NADH + H+ + Betaine aldehyde in the cytosol. choline dehydrogenase (EC 1.1.1.1), encoded by 2808_gene or (1394_gene and 616_gene).
- H2O + NAD + Betaine aldehyde => NADH + 2 H+ + BET in the cytosol. p-cumic alcohol:NAD+ oxidoreductase (EC 1.2.1.8), encoded by 2807_gene.
- H2O + NADP + Betaine aldehyde => NADPH + 2 H+ + BET in the cytosol. p-Cumic alcohol:NADP+ oxidoreductase (EC 1.2.1.8), encoded by 2807_gene.
- ATP + Glycerate => ADP + H+ + 3-Phosphoglycerate in the cytosol. ATP:(R)-glycerate 3-phosphotransferase (EC 2.7.1.31), no gene assigned. Closed in the default model.
- NAD + 3-Phosphoglycerate <=> NADH + H+ + 3-Phosphonooxypyruvate in the cytosol. 3-Phospho-D-glycerate:NAD+ 2-oxidoreductase (EC 1.1.1.95), encoded by 2890_gene and 3054_gene.
- L-Serine + Tetrahydrofolate => H2O + Glycine + 5-10-Methylenetetrahydrofolate in the cytosol. 5,10-Methylenetetrahydrofolate:glycine hydroxymethyltransferase (EC 2.1.2.1), no gene assigned.
- Acetyl-CoA + Glycine => CoA + L-2-Amino-acetoacetate in the cytosol. Acetyl-CoA:glycine C-acetyltransferase (EC 2.3.1.29), encoded by 59_gene.
- Glycine + H+ + Succinyl-CoA => CoA + CO2 + 5-Aminolevulinate in the cytosol. Succinyl-CoA:glycine C-succinyl-transferase(decarboxylating) (EC 2.3.1.37), no gene assigned.
- L-Serine + Indoleglycerol phosphate => H2O + L-Tryptophan + Glyceraldehyde3-phosphate in the cytosol. L-serine hydro-lyase [adding 1-C-(indol-3-yl)glycerol 3-phosphate; L-tryptophan and glyceraldehyde-3-phosphate-forming] (EC 4.2.1.20), no gene assigned.
- NADP + L-Homoserine => NADPH + H+ + L-Aspartate4-semialdehyde in the cytosol. L-Homoserine:NADP+ oxidoreductase (EC 1.1.1.3), no gene assigned. Closed in the default model.